Path2Models BMID000000140440: D-Alanine metabolism
Organism: Helicobacter pylori (strain PeCan4)
2 reactions and 4 genes.
The model assigns no subsystems; reactions are grouped by the KEGG pathway of their KEGG reaction, so a group may be only a fragment of its pathway. Arrows are two-way because the pipeline did not curate directions.

1. D-alanine:D-alanine ligase (ADP-forming), EC 6.3.2.4
   H(+) + D-alanyl-D-alanine + ADP + phosphate <=> 2 D-alanine zwitterion + ATP  (intracellular)
   Genes: HPPC_03740 or MetaCyc_GH9T_721_MONOMER

2. alanine racemase, EC 5.1.1.1
   D-alanine zwitterion <=> L-alanine zwitterion  (intracellular)
   Genes: HPPC_04750 or MetaCyc_GH9T_920_MONOMER

Genes: HPPC_03740, MetaCyc_GH9T_721_MONOMER, HPPC_04750, MetaCyc_GH9T_920_MONOMER